Nicotinate and nicotinamide metabolism in Aggregatibacter actinomycetemcomitans ANH9381
Subsystem of Path2Models BMID000000140347, a genome-scale metabolic model of Aggregatibacter actinomycetemcomitans ANH9381. It holds 12 reactions and 17 genes.
The model assigns no subsystems; reactions are grouped by the KEGG pathway of their KEGG reaction, so a group may be only a fragment of its pathway. Arrows are two-way because the pipeline did not curate directions.

1. Deamino-NAD+ nucleotidohydrolase, EC 3.6.1.22, 3.6.1.9
   H2O + deamido-NAD(2-) ⇌ 2 H(+) + AMP + nicotinate beta-D-ribonucleotide  (intracellular)
   Genes: ANH9381_1018
   KEGG R03004

2. Nicotinate D-ribonucleotide phosphohydrolase, EC 3.1.3.5
   nicotinate beta-D-ribonucleotide + H2O ⇌ beta-D-ribosylnicotinate + phosphate  (intracellular)
   Genes: ANH9381_0527 or ANH9381_0693 or ANH9381_1425
   KEGG R03346

3. Nicotinate D-ribonucleoside:orthophosphate ribosyltransferase, EC 2.4.2.1
   H(+) + nicotinate + alpha-D-ribose 1-phosphate(2-) ⇌ beta-D-ribosylnicotinate + phosphate  (intracellular)
   Genes: ANH9381_0493
   KEGG R02295

4. Nicotinate D-ribonucleotide:diphosphate phosphoribosyltransferase, EC 2.4.2.11
   H(+) + nicotinate + 5-phosphoribosyl diphosphate ⇌ diphosphate(3-) + nicotinate beta-D-ribonucleotide  (intracellular)
   Genes: ANH9381_1858 or MetaCyc_GHNV_1781_MONOMER
   KEGG R01724

5. ATP:nicotinamide-nucleotide adenylyltransferase, EC 2.7.7.1, 2.7.7.18
   H(+) + ATP + beta-nicotinamide D-ribonucleotide ⇌ diphosphate(3-) + NAD(+)  (intracellular)
   Genes: MetaCyc_GHNV_773_MONOMER
   KEGG R00137

6. NAD+ phosphohydrolase, EC 3.6.1.22, 3.6.1.9, 6.5.1.2
   H2O + NAD(+) ⇌ 2 H(+) + AMP + beta-nicotinamide D-ribonucleotide  (intracellular)
   Genes: ANH9381_1018 or MetaCyc_GHNV_982_MONOMER
   KEGG R00103

7. Nicotinamide ribonucleotide phosphohydrolase, EC 3.1.3.5
   H2O + beta-nicotinamide D-ribonucleotide ⇌ beta-nicotinamide D-riboside + phosphate  (intracellular)
   Genes: ANH9381_0527 or ANH9381_0693 or ANH9381_1425 or MetaCyc_GHNV_94_MONOMER or MetaCyc_GHNV_1379_MONOMER
   KEGG R02323

8. N-Ribosylnicotinamide:orthophosphate ribosyltransferase, EC 2.4.2.1
   H(+) + nicotinamide + alpha-D-ribose 1-phosphate(2-) ⇌ beta-nicotinamide D-riboside + phosphate  (intracellular)
   Genes: ANH9381_0493
   KEGG R02294

9. ATP:N-ribosylnicotinamide 5'-phosphotransferase, EC 2.7.1.22
   H(+) + beta-nicotinamide D-ribonucleotide + ADP ⇌ beta-nicotinamide D-riboside + ATP  (intracellular)
   Genes: MetaCyc_GHNV_773_MONOMER
   KEGG R02324

10. ATP:NAD+ 2'-phosphotransferase, EC 2.7.1.23
   H(+) + NADP(+) + ADP ⇌ ATP + NAD(+)  (intracellular)
   Genes: ANH9381_1162 or ANH9381_1549 or ANH9381_1550 or MetaCyc_GHNV_1124_MONOMER
   KEGG R00104

11. NADPH:NAD+ oxidoreductase, EC 1.6.1.1, 1.6.1.2
   NADPH + NAD(+) ⇌ NADH(2-) + NADP(+)  (intracellular)
   Genes: ANH9381_1549 or ANH9381_1550 or ANH9381_1162 or MetaCyc_GHNV_1497_MONOMER or MetaCyc_GHNV_1498_MONOMER
   KEGG R00112

12. NADP+ 2'-phosphohydrolase, EC 3.1.3.-
   H2O + NADP(+) ⇌ NAD(+) + phosphate  (intracellular)
   Genes: MetaCyc_GHNV_94_MONOMER
   KEGG R00118